Riboflavin metabolism in an organism or community that the file does not name
Subsystem of BPE_RA1 (Devlin-Moyer/macaw), a genome-scale metabolic model of an organism or community that the file does not name. It holds 8 reactions and 6 genes.

1. GTP 7,8-8,9-dihydrolase (diphosphate-forming) (R00425), EC 3.5.4.25
   3 H2O + GTP <=> Diphosphate + Formate + 2,5-Diamino-6-(5-phospho-D-ribosylamino)pyrimidin-4(3H)-one  (system)
   Genes: BP0471 or BP3484

2. D-ribulose 5-phosphate formate-lyase (L-3,4-dihydroxybutan-2-one 4-phosphate-forming) (R07281), EC 4.1.99.12
   D-Ribulose 5-phosphate <=> Formate + L-3,4-Dihydroxybutan-2-one 4-phosphate  (system)
   Genes: BP0471 or BP3484

3. 5-amino-6-(D-ribitylamino)uracil butanedionetransferase (R04457), EC 2.5.1.78
   5-Amino-6-(1-D-ribitylamino)uracil + L-3,4-Dihydroxybutan-2-one 4-phosphate <=> 2 H2O + Orthophosphate + 6,7-Dimethyl-8-(D-ribityl)lumazine  (system)
   Genes: BP3485

4. 6,7-Dimethyl-8-(1-D-ribityl)lumazine:6,7-dimethyl-8-(1-D-ribityl)lumazine 2,3-butanediyltransferase (R00066), EC 2.5.1.9
   2 6,7-Dimethyl-8-(D-ribityl)lumazine <=> Riboflavin + 5-Amino-6-(1-D-ribitylamino)uracil  (system)
   Genes: BP2874

5. ATP:riboflavin 5'-phosphotransferase (R00549), EC 2.7.1.26
   ATP + Riboflavin <=> ADP + FMN  (system)
   Genes: BP1754

6. ATP:FMN adenylyltransferase (R00161), EC 2.7.7.2
   ATP + FMN <=> Diphosphate + FAD  (system)
   Genes: BP1754

7. 2,5-Diamino-6-hydroxy-4-(5-phosphoribosylamino)-pyrimidine 2-aminohydrolase (R03459), EC 3.5.4.26
   H2O + 2,5-Diamino-6-(5-phospho-D-ribosylamino)pyrimidin-4(3H)-one <=> Ammonia + 5-Amino-6-(5'-phosphoribosylamino)uracil  (system)
   Genes: BP2948

8. 5-amino-6-(5-phosphoribitylamino)uracil:NADP+ 1'-oxidoreductase (R03458), EC 1.1.1.193
   NADP+ + 5-Amino-6-(5'-phospho-D-ribitylamino)uracil <=> NADPH + H+ + 5-Amino-6-(5'-phosphoribosylamino)uracil  (system)
   Genes: BP2948

Genes: BP2874, BP1754, BP0471, BP3484, BP2948, BP3485